Transport in an organism or community that the file does not name (part 2 of 2)
Subsystem of SRR9220364.asm1 (Gibbons-Lab/2021_microbiome_course_data), a genome-scale metabolic model of an organism or community that the file does not name. It holds 159 reactions and 129 genes.
The model file names no subsystems; reactions are grouped by the subsystem or pathway that their identifiers have in BiGG, VMH, KEGG or MetaCyc, so a group may be only a fragment of its pathway.

- D-Mannose [extracellular space] + Phosphoenolpyruvate [cytosol] -> D-Mannose 6-phosphate [cytosol] + Pyruvate [cytosol]. D-mannose transport via PEP:Pyr PTS, encoded by k141_24_278 or (k141_24_278 and k141_24_75). MetaNetX MNXR101401.
- ATP [cytosol] + H2O [cytosol] + Melibiose [extracellular space] -> ADP [cytosol] + H+ [cytosol] + Melibiose [cytosol] + Phosphate [cytosol]. Melibiose transport via ABC system (import), encoded by k141_18_27 and k141_18_28. MetaNetX MNXR138586.
- ATP [cytosol] + H2O [cytosol] + D-Methionine [extracellular space] -> ADP [cytosol] + H+ [cytosol] + D-Methionine [cytosol] + Phosphate [cytosol]. D-methionine transport via ABC system, encoded by (k141_21_22 and k141_21_24 and k141_9_37) or (k141_21_22 and k141_9_37 and k141_9_38) or (k141_21_24 and k141_9_36 and k141_9_37) or (k141_26_7 and k141_5_2 and k141_5_3 and k141_5_5). Rhea 29767, 29768; MetaNetX MNXR101472.
- ATP [cytosol] + H2O [cytosol] + L-Methionine Sulfoxide [extracellular space] -> ADP [cytosol] + H+ [cytosol] + L-Methionine Sulfoxide [cytosol] + Phosphate [cytosol]. L-Methionine S-oxide transport via ABC system, encoded by k141_21_22 and k141_9_38.
- ATP [cytosol] + H2O [cytosol] + L-methionine-R-sulfoxide [extracellular space] -> ADP [cytosol] + H+ [cytosol] + L-methionine-R-sulfoxide [cytosol] + Phosphate [cytosol]. L-Methionine R-oxide transport via ABC system, encoded by k141_21_22 and k141_9_38.
- ATP [cytosol] + H2O [cytosol] + L methionine R oxide [extracellular space] -> ADP [cytosol] + H+ [cytosol] + L methionine R oxide [cytosol] + Phosphate [cytosol]. L methionine R oxide transport via ABC system, encoded by (k141_21_22 and k141_21_24 and k141_9_37) or (k141_26_7 and k141_5_2 and k141_5_3 and k141_5_5). MetaNetX MNXR101487.
- ATP [cytosol] + H2O [cytosol] + L Methionine S oxide [extracellular space] -> ADP [cytosol] + H+ [cytosol] + L Methionine S oxide [cytosol] + Phosphate [cytosol]. L methionine S oxide transport via ABC system, encoded by (k141_21_22 and k141_21_24 and k141_9_37) or (k141_26_7 and k141_5_2 and k141_5_3 and k141_5_5). MetaNetX MNXR101482.
- ATP [cytosol] + H2O [cytosol] + L-Methionine [extracellular space] -> ADP [cytosol] + H+ [cytosol] + L-Methionine [cytosol] + Phosphate [cytosol]. L-methionine transport via ABC system, encoded by k141_5_2 or k141_5_3 or k141_9_126 or k141_9_127 or k141_9_348 or (k141_21_22 and k141_21_24) or (k141_21_24 and k141_9_36) or (k141_21_22 and k141_21_24 and k141_9_37) or (k141_21_22 and k141_9_37 and k141_9_38) or (k141_21_24 and k141_9_36 and k141_9_37) or (k141_26_7 and k141_5_2 and k141_5_3 and k141_5_5). Rhea 29779, 29780; MetaNetX MNXR101489.
- D-Mannitol 1-phosphate [extracellular space] <-> D-Mannitol 1-phosphate [cytosol]. D-Mannitol 1-phosphate transport (transport mechanism unknown - evidence from biolog data), no gene assigned.
- D-Mannitol [extracellular space] + Phosphoenolpyruvate [cytosol] -> D-Mannitol 1-phosphate [cytosol] + Pyruvate [cytosol]. Mannitol transport via PEP:Pyr PTS, encoded by k141_24_278. MetaNetX MNXR101677.
- ATP [cytosol] + H2O [cytosol] + Methanesulfonate [extracellular space] -> ADP [cytosol] + H+ [cytosol] + Methanesulfonate [cytosol] + Phosphate [cytosol]. Methanesulfonate transport via ABC system, encoded by k141_24_20. MetaNetX MNXR101741.
- 2 H+ [extracellular space] + Sodium [cytosol] -> 2 H+ [cytosol] + Sodium [extracellular space]. Sodium proton antiporter (H:NA is 2), encoded by k141_13_82 or (k141_13_82 and k141_9_173). Rhea 29251, 29252; MetaNetX MNXR101915.
- H+ [extracellular space] + L-Phenylalanine [extracellular space] -> H+ [cytosol] + L-Phenylalanine [cytosol]. L phenylalanine reversible transport via proton symport, encoded by k141_24_375 or (k141_13_80 and k141_24_148). Rhea 28923, 28924; MetaNetX MNXR102635.
- ATP [cytosol] + H2O [cytosol] + Phosphate [extracellular space] -> ADP [cytosol] + H+ [cytosol] + 2 Phosphate [cytosol]. Phosphate transport via ABC system (EC 3.6.3.27), encoded by k141_24_164 or k141_24_165 or k141_24_166 or (k141_24_164 and k141_24_165) or (k141_24_164 and k141_24_166) or (k141_24_164 and k141_24_165 and k141_24_166) or (k141_24_164 and k141_24_165 and k141_24_167) or (k141_24_164 and k141_24_165 and k141_24_166 and k141_24_167). Rhea 24440, 24441; MetaNetX MNXR102870.
- Propanoyl phosphate [extracellular space] <-> Propanoyl phosphate [cytosol]. Propanoyl phosphate transport (transport mechanism unknown - evidence from biolog data), no gene assigned.
- ATP [cytosol] + H2O [cytosol] + Diphosphate [extracellular space] -> ADP [cytosol] + H+ [cytosol] + Phosphate [cytosol] + Diphosphate [cytosol]. Diphosphate transport in via ABC system, encoded by k141_24_164. MetaNetX MNXR103111.
- ATP [cytosol] + H2O [cytosol] + Proline-histidine-glutamine tripeptide [extracellular space] -> ADP [cytosol] + H+ [cytosol] + Phosphate [cytosol] + Proline-histidine-glutamine tripeptide [cytosol]. Tripeptide Opp3 transport, encoded by k141_21_88 and k141_21_89 and k141_24_143 and k141_9_15.
- ATP [cytosol] + H2O [cytosol] + L-Proline [extracellular space] -> ADP [cytosol] + H+ [cytosol] + Phosphate [cytosol] + L-Proline [cytosol]. L-proline transport via ABC system, encoded by k141_21_191 or k141_5_2 or k141_5_3 or k141_9_126 or k141_9_127 or k141_9_348 or (k141_21_23 and k141_21_24) or (k141_21_24 and k141_9_543). Rhea 29815, 29816; MetaNetX MNXR103210.
- ATP [cytosol] + H2O [cytosol] + Putrescine [extracellular space] -> ADP [cytosol] + H+ [cytosol] + Phosphate [cytosol] + Putrescine [cytosol]. Putrescine transport via ABC system (EC 3.6.3.31), encoded by k141_24_255 or k141_26_13 or (k141_17_13 and k141_5_8) or (k141_24_334 and k141_26_13) or (k141_26_42 and k141_8_24). Rhea 29995, 29996; MetaNetX MNXR103338.
- Agmatine [periplasm] + Putrescine [cytosol] <-> Agmatine [cytosol] + Putrescine [periplasm]. Agmatine/putrescine antiporter (periplasm), encoded by k141_13_80. MetaNetX MNXR95553.
- H+ [extracellular space] + Riboflavin C17H20N4O6 [extracellular space] -> H+ [cytosol] + Riboflavin C17H20N4O6 [cytosol]. Riboflavin transport in via proton symport, encoded by k141_9_157 and k141_9_549. MetaNetX MNXR104030.
- L-Rhamnose [extracellular space] <-> L-Rhamnose [cytosol]. L-Rhamnose transport (transport mechanism unknown - evidence from biolog data), no gene assigned.
- ATP [cytosol] + H2O [cytosol] + L-Rhamnose [extracellular space] -> ADP [cytosol] + H+ [cytosol] + Phosphate [cytosol] + L-Rhamnose [cytosol]. L-rhamnose transport (ATP-dependent), encoded by k141_21_119 and k141_21_211 and k141_21_88 and k141_21_89. MetaNetX MNXR104040.
- ATP [cytosol] + H2O [cytosol] + Serine-glutamine-glycine tripeptide [extracellular space] -> ADP [cytosol] + H+ [cytosol] + Phosphate [cytosol] + Serine-glutamine-glycine tripeptide [cytosol]. Tripeptide transport, encoded by k141_21_88 and k141_21_89 and k141_24_143 and k141_9_15.
- ATP [cytosol] + H2O [cytosol] + L-Serine [periplasm] -> ADP [cytosol] + H+ [cytosol] + Phosphate [cytosol] + L-Serine [cytosol]. L-serine transport via ABC system (periplasm), encoded by k141_26_28 and k141_26_29 and k141_26_30 and k141_26_31. MetaNetX MNXR104351.
- H+ [extracellular space] + L-Serine [extracellular space] -> H+ [cytosol] + L-Serine [cytosol]. L serine reversible transport via proton symport, encoded by k141_13_80 or k141_24_375. Rhea 28887, 28888; MetaNetX MNXR104352.
- H+ [extracellular space] + Shikimate [extracellular space] -> H+ [cytosol] + Shikimate [cytosol]. SKMt2, encoded by k141_13_73. Rhea 28971, 28972; MetaNetX MNXR104393.
- ATP [cytosol] + H2O [cytosol] + Iron bound extracellular staphyloferrin B [extracellular space] -> ADP [cytosol] + Fe2+ [cytosol] + H+ [cytosol] + Phosphate [cytosol] + Staphyloferrin B [cytosol]. Siderophore Mediated Iron Acquisition: Staphyloferrin A transport via ABC, encoded by k141_9_231.
- Staphyloferrin B [cytosol] -> Staphyloferrin B [extracellular space]. STFRNBt, no gene assigned.
- ATP [cytosol] + H2O [cytosol] + Iron bound extracellular staphyloferrin A [extracellular space] -> ADP [cytosol] + Fe2+ [cytosol] + H+ [cytosol] + Phosphate [cytosol] + Staphyloferrin A [cytosol]. Siderophore Mediated Iron Acquisition: Staphyloferrin B transport via ABC, encoded by k141_9_231.
- ATP [cytosol] + H2O [cytosol] + Staphyloferrin A [cytosol] -> ADP [cytosol] + H+ [cytosol] + Phosphate [cytosol] + Staphyloferrin A [extracellular space]. Siderophore Mediated Iron Acquisition: Staphyloferrin A export, encoded by k141_9_231.
- ATP [cytosol] + H2O [cytosol] + Spermidine [extracellular space] -> ADP [cytosol] + H+ [cytosol] + Phosphate [cytosol] + Spermidine [cytosol]. Spermidine transport via ABC system (EC 3.6.3.31), encoded by k141_24_255 or k141_24_334 or k141_26_13 or (k141_17_13 and k141_5_8) or (k141_26_42 and k141_8_24). Rhea 29999, 30000; MetaNetX MNXR104494.
- ATP [cytosol] + H2O [cytosol] + Sucrose [periplasm] -> ADP [cytosol] + H+ [cytosol] + Phosphate [cytosol] + Sucrose [cytosol]. Sucrose ABC transporter (periplasm), encoded by k141_24_334 and k141_3_21 and k141_8_9. MetaNetX MNXR104639.
- Phosphoenolpyruvate [cytosol] + Sucrose [extracellular space] -> Pyruvate [cytosol] + Sucrose 6-phosphate [cytosol]. Sucrose transport via PEP:Pyr PTS, encoded by k141_24_278 or k141_24_75 or (k141_24_278 and k141_24_75). MetaNetX MNXR104643.
- ATP [cytosol] + H2O [cytosol] + Sulfate [extracellular space] -> ADP [cytosol] + H+ [cytosol] + Phosphate [cytosol] + Sulfate [cytosol]. Sulfate transport via ABC system (EC 3.6.3.25), encoded by k141_24_255 or k141_7_45. Rhea 10192, 10193; MetaNetX MNXR104655.
- Sulfur [extracellular space] <-> Sulfur [cytosol]. Sulfur diffusion, spontaneous (no gene). MetaNetX MNXR138845.
- Succinate [cytosol] + L-tartrate [extracellular space] <-> Succinate [extracellular space] + L-tartrate [cytosol]. Tartrate/succinate antiporter, no gene assigned. Rhea 29259, 29260; MetaNetX MNXR104723.
- ATP [cytosol] + H2O [cytosol] + Taurine [extracellular space] -> ADP [cytosol] + H+ [cytosol] + Phosphate [cytosol] + Taurine [cytosol]. Taurine transport via ABC system (EC 3.6.3.36), encoded by k141_24_20 or k141_9_393 or k141_9_536. Rhea 14613, 14614; MetaNetX MNXR104732.
- ATP [cytosol] + H2O [cytosol] + Thiamin [extracellular space] -> ADP [cytosol] + H+ [cytosol] + Phosphate [cytosol] + Thiamin [cytosol]. Thiamine transport via ABC system, encoded by k141_9_536 and k141_9_537. MetaNetX MNXR138862.
- H+ [extracellular space] + L-Threonine [extracellular space] -> H+ [cytosol] + L-Threonine [cytosol]. L threonine reversible transport via proton symport, encoded by k141_24_375. Rhea 28883, 28884; MetaNetX MNXR104850.
- ATP [cytosol] + H2O [cytosol] + Trehalose [extracellular space] -> ADP [cytosol] + H+ [cytosol] + Phosphate [cytosol] + Trehalose [cytosol]. Trehalose  transport via ABC system, encoded by k141_18_27 or (k141_22_36 and k141_24_335 and k141_8_9). MetaNetX MNXR104930.
- Phosphoenolpyruvate [cytosol] + Trehalose [extracellular space] -> Pyruvate [cytosol] + Alpha,alpha'-Trehalose 6-phosphate [cytosol]. Trehalose transport via PEP:Pyr PTS (EC 2.7.1.69), encoded by k141_24_278 or (k141_24_278 and k141_24_75). MetaNetX MNXR104931.
- H+ [extracellular space] + L-Tryptophan [extracellular space] -> H+ [cytosol] + L-Tryptophan [cytosol]. L tryptophan reversible transport via proton symport, encoded by k141_13_80 or k141_24_375. Rhea 28879, 28880; MetaNetX MNXR104950.
- ATP [cytosol] + H2O [cytosol] + Thiosulfate [extracellular space] -> ADP [cytosol] + H+ [cytosol] + Phosphate [cytosol] + Thiosulfate [cytosol]. Thiosulfate transport via ABC system (EC 3.6.3.25), encoded by k141_7_45. Rhea 29871, 29872; MetaNetX MNXR104964.
- Trithionate [extracellular space] -> Trithionate [periplasm]. Trithionate transport, no gene assigned. MetaNetX MNXR104975.
- H+ [extracellular space] + L-Tyrosine [extracellular space] -> H+ [cytosol] + L-Tyrosine [cytosol]. L tyrosine reversible transport via proton symport, encoded by k141_13_80 or k141_24_375. Rhea 28875, 28876; MetaNetX MNXR105003.
- H+ [extracellular space] + Urate [extracellular space] -> H+ [cytosol] + Urate [cytosol]. Urate permease, encoded by k141_9_255 or k141_9_320. MetaNetX MNXR105146.
- H+ [extracellular space] + Uracil [extracellular space] -> H+ [cytosol] + Uracil [cytosol]. Uracil transport in via proton symport, encoded by k141_9_180 or k141_9_320. Rhea 29239, 29240; MetaNetX MNXR105148.
- ATP [cytosol] + H2O [cytosol] + L-Valine [extracellular space] -> ADP [cytosol] + H+ [cytosol] + Phosphate [cytosol] + L-Valine [cytosol]. L-valine transport via ABC system, encoded by k141_5_2 or k141_5_3 or k141_9_126 or k141_9_127 or k141_9_348 or (k141_26_28 and k141_26_29 and k141_26_30 and k141_26_31). Rhea 29803, 29804; MetaNetX MNXR105187.
- H+ [extracellular space] + L-Valine [extracellular space] -> H+ [cytosol] + L-Valine [cytosol]. L valine reversible transport via proton symport, encoded by k141_9_195 or k141_9_22 or (k141_9_195 and k141_9_196). MetaNetX MNXR105188.
- H+ [extracellular space] + Xanthine [extracellular space] -> H+ [cytosol] + Xanthine [cytosol]. Xanthine transport in via proton symport, encoded by k141_9_255. Rhea 29663, 29664; MetaNetX MNXR105227.
- ATP [cytosol] + H2O [cytosol] + Xylotriose [extracellular space] -> ADP [cytosol] + H+ [cytosol] + Phosphate [cytosol] + Xylotriose [cytosol]. Xylotriose ABC transport, encoded by k141_24_140 and k141_24_141 and k141_24_143 and k141_24_144. MetaNetX MNXR105250.
- ATP [cytosol] + H2O [cytosol] + Xylan (4 backbone units, 1 glcur side chain) [extracellular space] -> ADP [cytosol] + H+ [cytosol] + Phosphate [cytosol] + Xylan (4 backbone units, 1 glcur side chain) [cytosol]. Oligo-xylan ABC transport, encoded by (k141_21_119 and k141_21_88 and k141_21_89 and k141_9_11) or (k141_24_140 and k141_24_141 and k141_24_143 and k141_24_144). MetaNetX MNXR105251.
- ATP [cytosol] + H2O [cytosol] + Xylobiose [extracellular space] -> ADP [cytosol] + H+ [cytosol] + Phosphate [cytosol] + Xylobiose [cytosol]. Xylobiose ABC transport, encoded by k141_24_140 and k141_24_141 and k141_24_143 and k141_24_144. MetaNetX MNXR105252.
- ATP [cytosol] + H2O [cytosol] + D-Xylose [extracellular space] -> ADP [cytosol] + H+ [cytosol] + Phosphate [cytosol] + D-Xylose [cytosol]. D-xylose transport via ABC system, encoded by k141_9_139 or (k141_21_119 and k141_21_88 and k141_21_89 and k141_9_11) or (k141_24_140 and k141_24_141 and k141_24_143 and k141_24_144). Rhea 29899, 29900; MetaNetX MNXR105268.
- H+ [extracellular space] + D-Xylose [extracellular space] -> H+ [cytosol] + D-Xylose [cytosol]. D-xylose transport in via proton symport, encoded by k141_5_8. Rhea 28959, 28960; MetaNetX MNXR105271.
- Folate [extracellular space] -> Folate [cytosol]. Facilitated diffusion, encoded by k141_9_157 and k141_9_549. MetaNetX MNXR105408.
- R Acetoin [extracellular space] + ATP [cytosol] + H2O [cytosol] -> R Acetoin [cytosol] + ADP [cytosol] + H+ [cytosol] + Phosphate [cytosol]. Acetoin transport via ABC system, encoded by k141_9_160 or (k141_9_46 and k141_9_48 and k141_9_495). MetaNetX MNXR95424.
- R Acetoin [cytosol] + ATP [cytosol] + H2O [cytosol] -> R Acetoin [extracellular space] + ADP [cytosol] + H+ [cytosol] + Phosphate [cytosol]. Acetoin efflux  via ABC system, encoded by k141_9_46 and k141_9_48 and k141_9_495. MetaNetX MNXR95425.
- Cadmium [cytosol] + H+ [extracellular space] + Potassium [extracellular space] -> Cadmium [extracellular space] + H+ [cytosol] + Potassium [cytosol]. Cadminum transport out via antiport, encoded by k141_21_144. MetaNetX MNXR96498.
- Potassium [extracellular space] <-> Potassium [cytosol]. Potassium transport via uniport (facilitated diffusion), encoded by k141_9_501. Rhea 29463, 29464; MetaNetX MNXR100950.
- Potassium [cytosol] + Ammonium [extracellular space] -> Potassium [extracellular space] + Ammonium [cytosol]. Ammonium transport out via K+ antiport, encoded by k141_24_346. MetaNetX MNXR101952.
- H+ [extracellular space] + Potassium [extracellular space] + Zinc [cytosol] -> H+ [cytosol] + Potassium [cytosol] + Zinc [extracellular space]. Zinc transport out via antiport, encoded by k141_21_144. MetaNetX MNXR105279.
- ATP [cytosol] + H2O [cytosol] + Zinc [extracellular space] -> ADP [cytosol] + H+ [cytosol] + Phosphate [cytosol] + Zinc [cytosol]. Zinc transport via ABC system (EC 3.6.3.5), encoded by k141_13_51 or k141_17_13 or k141_9_231 or k141_9_325 or (k141_9_230 and k141_9_231) or (k141_9_11 and k141_9_12 and k141_9_14). Rhea 29795, 29796; MetaNetX MNXR105281.
- Co2+ [cytosol] <-> Co2+ [extracellular space]. Cobalt (Co+2) transport via diffusion (extracellular to cytoplasm), encoded by k141_9_367. Rhea 28578, 28579; MetaNetX MNXR96821.
- ATP [cytosol] + Co2+ [extracellular space] + H2O [cytosol] -> ADP [cytosol] + Co2+ [cytosol] + H+ [cytosol] + Phosphate [cytosol]. Cobalt transport via ABC system, encoded by k141_9_157 or k141_9_549 or (k141_9_11 and k141_9_12 and k141_9_14). Rhea 32779, 32780; MetaNetX MNXR96862.
- ATP [cytosol] + Copper [extracellular space] + H2O [cytosol] -> ADP [cytosol] + Copper [cytosol] + H+ [cytosol] + Phosphate [cytosol]. Copper transport via ABC system (EC 3.6.3.4), encoded by k141_23_22. Rhea 10376, 10377; MetaNetX MNXR96952.
- ATP [cytosol] + Copper [cytosol] + H2O [cytosol] -> ADP [cytosol] + Copper [extracellular space] + H+ [cytosol] + Phosphate [cytosol]. Copper export via ATPase (EC 3.6.3.4), encoded by k141_23_22. Rhea 10376, 10377; MetaNetX MNXR96950.
- ATP [cytosol] + H2O [cytosol] + Magnesium [extracellular space] -> ADP [cytosol] + H+ [cytosol] + Magnesium [cytosol] + Phosphate [cytosol]. Magnesium transport via ABC system (EC 3.6.3.2), encoded by k141_21_82 or k141_9_367. Rhea 10260, 10261; MetaNetX MNXR101505.
- Magnesium [cytosol] <-> Magnesium [extracellular space]. Magnesium transport in/out via permease (no H+), encoded by k141_9_367. Rhea 29827, 29828; MetaNetX MNXR101507.
- ATP [cytosol] + H2O [cytosol] + Manganese [extracellular space] -> ADP [cytosol] + H+ [cytosol] + Manganese [cytosol] + Phosphate [cytosol]. Manganese transport via ABC system (EC 3.6.3.35), encoded by k141_17_13 or k141_9_230 or k141_9_401 or (k141_9_231 and k141_9_232). Rhea 17365, 17366; MetaNetX MNXR101680.
- ATP [cytosol] + H2O [cytosol] + Manganese [cytosol] -> ADP [cytosol] + H+ [cytosol] + Manganese [extracellular space] + Phosphate [cytosol]. T0034b (EC 3.6.3.35), encoded by k141_9_230.
- H+ [extracellular space] + Manganese [extracellular space] -> H+ [cytosol] + Manganese [cytosol]. Manganese transport in via proton symport, encoded by k141_22_47. Rhea 29007, 29008; MetaNetX MNXR101681.
- 2 H+ [extracellular space] + Manganese [cytosol] -> 2 H+ [cytosol] + Manganese [extracellular space]. Mn2t, encoded by k141_22_47.
- ATP [cytosol] + H2O [cytosol] + Molybdate [extracellular space] -> ADP [cytosol] + H+ [cytosol] + Molybdate [cytosol] + Phosphate [cytosol]. Molybdate transport via ABC system (EC 3.6.3.29), encoded by k141_3_22 or k141_4_3 or k141_5_8 or (k141_24_208 and k141_26_42). Rhea 22020, 22021; MetaNetX MNXR101689.
- ATP [cytosol] + H2O [cytosol] + Molybdate [cytosol] -> ADP [cytosol] + H+ [cytosol] + Molybdate [extracellular space] + Phosphate [cytosol]. T06232b (EC 3.6.3.29), encoded by k141_24_208 and k141_26_42.
- ATP [cytosol] + H2O [cytosol] + Nickel [extracellular space] -> ADP [cytosol] + H+ [cytosol] + Nickel [cytosol] + Phosphate [cytosol]. Nickel transport via ABC system (EC 3.6.3.24), encoded by k141_21_121 or k141_9_37 or (k141_21_89 and k141_21_90 and k141_9_11) or (k141_9_11 and k141_9_12 and k141_9_14). Rhea 15557, 15558; MetaNetX MNXR101959.
- Nickel [cytosol] <-> Nickel [extracellular space]. Nickel transport in/out via permease(noH+), no gene assigned. Rhea 29831, 29832; MetaNetX MNXR101958.
- ATP [cytosol] + H2O [cytosol] + D-Ribose [extracellular space] -> ADP [cytosol] + H+ [cytosol] + Phosphate [cytosol] + D-Ribose [cytosol]. D-ribose transport via ABC system (EC 3.6.3.17), encoded by (k141_3_21 and k141_5_7) or (k141_9_139 and k141_9_140) or (k141_9_139 and k141_9_141) or (k141_22_36 and k141_24_335 and k141_8_9) or (k141_9_138 and k141_9_139 and k141_9_140) or (k141_9_138 and k141_9_139 and k141_9_141) or (k141_4_20 and k141_5_7 and k141_8_9 and k141_9_4). Rhea 29903, 29904; MetaNetX MNXR104034.
- ATP [cytosol] + H2O [cytosol] + D-Ribose [cytosol] -> ADP [cytosol] + H+ [cytosol] + Phosphate [cytosol] + D-Ribose [extracellular space]. D ribose transport out via ABC system, encoded by k141_9_138 and k141_9_139 and k141_9_141. Rhea 29903, 29904; MetaNetX MNXR104035.